Transport, extracellular in an organism or community that the file does not name
Subsystem of EbieneusiH348 (maureencarey/paradigm), a genome-scale metabolic model of an organism or community that the file does not name. It holds 43 reactions and 4 genes.
The model file names no subsystems; reactions are grouped by the subsystem or pathway that their identifiers have in BiGG, VMH, KEGG or MetaCyc, so a group may be only a fragment of its pathway.

- Ergosterol [extracellular space] → Ergosterol [cytosol]. Ergosterol reversible transport, encoded by EBI_22678-t26_1-p1.
- Glycerol [cytosol] → Glycerol [extracellular space]. Glycerol transport via channel, encoded by EBI_27080-t26_1-p1.
- Zymosterol [extracellular space] → Zymosterol [cytosol]. Zymosterol reversible transport, encoded by EBI_22678-t26_1-p1.
- Urea [extracellular space] → Urea [cytosol]. Urea transport via facilitate diffusion, encoded by EBI_27080-t26_1-p1.
- ATP [cytosol] + H2O [cytosol] + Phosphatidylethanolamine (18:0/18:2(9Z,12Z)) [cytosol] → ADP [cytosol] + H+ [cytosol] + Phosphatidylethanolamine (18:0/18:2(9Z,12Z)) [extracellular space] + Phosphate [cytosol]. Aminophospholipid translocase (pe1801829Z12Z), extracellular, encoded by EBI_23131-t26_1-p1.
- ATP [cytosol] + H2O [cytosol] + Phosphatidylethanolamine (18:1(11Z)/18:2(9Z,12Z)) [cytosol] → ADP [cytosol] + H+ [cytosol] + Phosphatidylethanolamine (18:1(11Z)/18:2(9Z,12Z)) [extracellular space] + Phosphate [cytosol]. Aminophospholipid translocase (pe18111Z1829Z12Z), extracellular, encoded by EBI_23131-t26_1-p1.
- ATP [cytosol] + H2O [cytosol] + Phosphatidylethanolamine (18:1(11Z)/18:3(5Z,9Z,12Z)) [cytosol] → ADP [cytosol] + H+ [cytosol] + Phosphatidylethanolamine (18:1(11Z)/18:3(5Z,9Z,12Z)) [extracellular space] + Phosphate [cytosol]. Aminophospholipid translocase (pe18111Z1835Z9Z12Z), extracellular, encoded by EBI_23131-t26_1-p1.
- ATP [cytosol] + H2O [cytosol] + Phosphatidylethanolamine (18:1(9Z)/18:1(9Z)) [cytosol] → ADP [cytosol] + H+ [cytosol] + Phosphatidylethanolamine (18:1(9Z)/18:1(9Z)) [extracellular space] + Phosphate [cytosol]. Aminophospholipid translocase (pe1819Z1819Z), extracellular, encoded by EBI_23131-t26_1-p1.
- ATP [cytosol] + H2O [cytosol] + Phosphatidylethanolamine (18:1(9Z)/18:4(5Z,9Z,12Z,15Z)) [cytosol] → ADP [cytosol] + H+ [cytosol] + Phosphatidylethanolamine (18:1(9Z)/18:4(5Z,9Z,12Z,15Z)) [extracellular space] + Phosphate [cytosol]. Aminophospholipid translocase (pe1819Z1845Z9Z12Z15Z), extracellular, encoded by EBI_23131-t26_1-p1.
- ATP [cytosol] + H2O [cytosol] + Phosphatidylglycerophosphate (1-(11Z)-octadecenoyl,2-hexadecanoyl, 18:1(11Z)/16:0) [cytosol] → ADP [cytosol] + H+ [cytosol] + Phosphatidylglycerophosphate (1-(11Z)-octadecenoyl,2-hexadecanoyl, 18:1(11Z)/16:0) [extracellular space] + Phosphate [cytosol]. Aminophospholipid translocase (pgp18111Z160), extracellular, encoded by EBI_23131-t26_1-p1.
- Fecosterol [extracellular space] → Fecosterol [cytosol]. Fecosterol reversible transport, encoded by EBI_22678-t26_1-p1.
- D-Glyceraldehyde [extracellular space] → D-Glyceraldehyde [cytosol]. Glyceraldehyde facilitated diffusion, encoded by EBI_27080-t26_1-p1.
- ATP [cytosol] + H2O [cytosol] + 1-Phosphatidyl-D-myo-inositol (1-(9Z)-octadecenoyl,2-hexadecanoyl, 18:1(9Z)/16:0) [cytosol] → ADP [cytosol] + H+ [cytosol] + 1-Phosphatidyl-D-myo-inositol (1-(9Z)-octadecenoyl,2-hexadecanoyl, 18:1(9Z)/16:0) [extracellular space] + Phosphate [cytosol]. Aminophospholipid translocase (pail1819Z160), extracellular, encoded by EBI_23131-t26_1-p1.
- ATP [cytosol] + H2O [cytosol] + Phosphatidylethanolamine (18:0/18:1(9Z)) [cytosol] → ADP [cytosol] + H+ [cytosol] + Phosphatidylethanolamine (18:0/18:1(9Z)) [extracellular space] + Phosphate [cytosol]. Aminophospholipid translocase (pe1801819Z), extracellular, encoded by EBI_23131-t26_1-p1.
- ATP [cytosol] + H2O [cytosol] + Phosphatidylethanolamine (18:1(9Z)/18:2(9Z,12Z)) [cytosol] → ADP [cytosol] + H+ [cytosol] + Phosphatidylethanolamine (18:1(9Z)/18:2(9Z,12Z)) [extracellular space] + Phosphate [cytosol]. Aminophospholipid translocase (pe1819Z1829Z12Z), extracellular, encoded by EBI_23131-t26_1-p1.
- ATP [cytosol] + H2O [cytosol] + Phosphatidylglycerol (1-(11Z)-octadecenoyl,2-hexadecanoyl, 18:1(11Z)/16:0) [cytosol] → ADP [cytosol] + H+ [cytosol] + Phosphatidylglycerol (1-(11Z)-octadecenoyl,2-hexadecanoyl, 18:1(11Z)/16:0) [extracellular space] + Phosphate [cytosol]. Aminophospholipid translocase (pg18111Z160), extracellular, encoded by EBI_23131-t26_1-p1.
- ATP [cytosol] + H2O [cytosol] + Phosphatidylglycerol (1-(9Z)-octadecenoyl,2-hexadecanoyl, 18:1(9Z)/16:0) [cytosol] → ADP [cytosol] + H+ [cytosol] + Phosphatidylglycerol (1-(9Z)-octadecenoyl,2-hexadecanoyl, 18:1(9Z)/16:0) [extracellular space] + Phosphate [cytosol]. Aminophospholipid translocase (pg1819Z160), extracellular, encoded by EBI_23131-t26_1-p1.
- ATP [cytosol] + H2O [cytosol] + Phosphatidylglycerophosphate (1-(9Z)-octadecenoyl,2-hexadecanoyl, 18:1(9Z)/16:0) [cytosol] → ADP [cytosol] + H+ [cytosol] + Phosphatidylglycerophosphate (1-(9Z)-octadecenoyl,2-hexadecanoyl, 18:1(9Z)/16:0) [extracellular space] + Phosphate [cytosol]. Aminophospholipid translocase (pgp1819Z160), extracellular, encoded by EBI_23131-t26_1-p1.
- Episterol [extracellular space] → Episterol [cytosol]. Episterol reversible transport, encoded by EBI_22678-t26_1-p1.
- H+ [extracellular space] + Sodium [cytosol] → H+ [cytosol] + Sodium [extracellular space]. Sodium proton antiporter  HNA is 11, encoded by EBI_26451-t26_1-p1.
- ATP [cytosol] + H2O [cytosol] + Phosphatidylethanolamine (18:0/18:3(5Z,9Z,12Z)) [cytosol] → ADP [cytosol] + H+ [cytosol] + Phosphatidylethanolamine (18:0/18:3(5Z,9Z,12Z)) [extracellular space] + Phosphate [cytosol]. Aminophospholipid translocase (pe1801835Z9Z12Z), extracellular, encoded by EBI_23131-t26_1-p1.
- ATP [cytosol] + H2O [cytosol] + Phosphatidylethanolamine (18:0/18:4(5Z,9Z,12Z,15Z)) [cytosol] → ADP [cytosol] + H+ [cytosol] + Phosphatidylethanolamine (18:0/18:4(5Z,9Z,12Z,15Z)) [extracellular space] + Phosphate [cytosol]. Aminophospholipid translocase (pe1801845Z9Z12Z15Z), extracellular, encoded by EBI_23131-t26_1-p1.
- ATP [cytosol] + H2O [cytosol] + Phosphatidylethanolamine (18:1(11Z)/18:1(9Z)) [cytosol] → ADP [cytosol] + H+ [cytosol] + Phosphatidylethanolamine (18:1(11Z)/18:1(9Z)) [extracellular space] + Phosphate [cytosol]. Aminophospholipid translocase (pe18111Z1819Z), extracellular, encoded by EBI_23131-t26_1-p1.
- ATP [cytosol] + H2O [cytosol] + Phosphatidylethanolamine (18:1(11Z)/18:4(5Z,9Z,12Z,15Z)) [cytosol] → ADP [cytosol] + H+ [cytosol] + Phosphatidylethanolamine (18:1(11Z)/18:4(5Z,9Z,12Z,15Z)) [extracellular space] + Phosphate [cytosol]. Aminophospholipid translocase (pe18111Z1845Z9Z12Z15Z), extracellular, encoded by EBI_23131-t26_1-p1.
- ATP [cytosol] + H2O [cytosol] + Phosphatidylethanolamine (18:2(9Z,12Z)/18:3(5Z,9Z,12Z)) [cytosol] → ADP [cytosol] + H+ [cytosol] + Phosphatidylethanolamine (18:2(9Z,12Z)/18:3(5Z,9Z,12Z)) [extracellular space] + Phosphate [cytosol]. Aminophospholipid translocase (pe1829Z12Z1835Z9Z12Z), extracellular, encoded by EBI_23131-t26_1-p1.
- Lanosterol [extracellular space] → Lanosterol [cytosol]. Lanosterol reversible transport, encoded by EBI_22678-t26_1-p1.
- ATP [cytosol] + H2O [cytosol] + 1-Phosphatidyl-D-myo-inositol (1-(11Z)-octadecenoyl,2-hexadecanoyl, 18:1(11Z)/16:0) [cytosol] → ADP [cytosol] + H+ [cytosol] + 1-Phosphatidyl-D-myo-inositol (1-(11Z)-octadecenoyl,2-hexadecanoyl, 18:1(11Z)/16:0) [extracellular space] + Phosphate [cytosol]. Aminophospholipid translocase (pail18111Z160), extracellular, encoded by EBI_23131-t26_1-p1.
- ATP [cytosol] + H2O [cytosol] + Phosphatidylethanolamine (18:1(9Z)/18:3(5Z,9Z,12Z)) [cytosol] → ADP [cytosol] + H+ [cytosol] + Phosphatidylethanolamine (18:1(9Z)/18:3(5Z,9Z,12Z)) [extracellular space] + Phosphate [cytosol]. Aminophospholipid translocase (pe1819Z1835Z9Z12Z), extracellular, encoded by EBI_23131-t26_1-p1.
- ATP [cytosol] + H2O [cytosol] + Sulfate [cytosol] → ADP [cytosol] + H+ [cytosol] + Phosphate [cytosol] + Sulfate [extracellular space]. Active transport, no gene assigned.
- Glycolate [extracellular space] + H+ [extracellular space] → Glycolate [cytosol] + H+ [cytosol]. Glycolate transport via proton symport, reversible, no gene assigned.
- H+ [extracellular space] + L-Lactate [extracellular space] → H+ [cytosol] + L-Lactate [cytosol]. L lactate reversible transport via proton symport, no gene assigned.
- ATP [cytosol] + Calcium [cytosol] + H2O [cytosol] → ADP [cytosol] + Calcium [extracellular space] + H+ [extracellular space] + Phosphate [cytosol]. Ca ATPase, no gene assigned.
- L-Aspartate [extracellular space] + 2 H+ [extracellular space] → L-Aspartate [cytosol] + 2 H+ [cytosol]. Aspartate transport via proton symport (2 H), no gene assigned.
- L-Leucine [extracellular space] + Sodium [extracellular space] → L-Leucine [cytosol] + Sodium [cytosol]. L-leucine transport in via sodium symport, no gene assigned.
- ATP [cytosol] + CoA [cytosol] + Tetradecanoate (n-C14:0) [extracellular space] → AMP [cytosol] + Diphosphate [cytosol] + Tetradecanoyl-CoA (n-C14:0CoA) [cytosol]. Uptake of uptake of Hexadecanoate by the enterocytes by the enterocytes, no gene assigned.
- ATP [cytosol] + CoA [cytosol] + Hexadecanoate (n-C16:0) [extracellular space] → AMP [cytosol] + Palmitoyl-CoA (n-C16:0CoA) [cytosol] + Diphosphate [cytosol]. Uptake of Hexadecanoate by the enterocytes (EC 6.2.1.3), no gene assigned.
- ATP [cytosol] + 2 Calcium [cytosol] + H2O [cytosol] → ADP [cytosol] + 2 Calcium [extracellular space] + H+ [extracellular space] + Phosphate [cytosol]. CAATPS, no gene assigned.
- ATP [cytosol] + H2O [cytosol] + Thiamin [cytosol] → ADP [cytosol] + H+ [cytosol] + Phosphate [cytosol] + Thiamin [extracellular space]. Thiamine exit from the neterocytes, no gene assigned.
- ATP [cytosol] + H2O [cytosol] → ADP [cytosol] + H+ [extracellular space] + Phosphate [cytosol]. ATPase  cytosolic (EC 3.6.4.11, 3.6.3.27, 3.6.4.2, 3.6.3.15, 3.6.4.4, 3.6.3.12, 3.6.3.20, 3.6.4.9, 3.6.3.25, 3.6.3.28, 3.6.3.22, 3.6.3.5, 3.6.3.37, 3.6.3.50, 3.6.3.51, 3.6.3.6, 3.6.3.7, 3.6.4.12, 3.6.3.46, 3.6.4.3, 3.6.4.6, 3.6.3.1, 3.6.3.9, 3.6.3.19, 3.6.3.39, 3.6.3.54, 3.6.4.10, 3.6.1.3, 3.6.4.8, 3.6.3.38, 3.6.3.26, 3.6.3.3, 3.6.3.2, 3.6.3.23, 3.6.3.21, 3.6.3.29, 3.6.3.42, 3.6.3.17, 3.6.3.40, 3.6.3.32, 3.6.3.43, 3.6.3.47, 3.6.3.30, 3.6.3.31, 3.6.3.44, 3.6.3.4, 3.6.1.8, 3.6.3.48, 3.6.3.53, 3.6.4.1, 3.6.3.8, 3.6.4.5, 3.6.3.18, 3.6.3.24, 3.6.1.5, 3.6.3.36, 3.6.3.14, 3.6.3.34, 3.6.3.41, 3.6.3.35, 3.6.4.7, 3.6.3.33, 3.6.3.52, 3.6.4.13, 3.6.3.10, 3.6.3.11, 3.6.3.16, 3.6.1.15, 3.6.3.49), no gene assigned.
- ATP [cytosol] + Reduced glutathione [cytosol] + H2O [cytosol] → ADP [cytosol] + Reduced glutathione [extracellular space] + H+ [cytosol] + Phosphate [cytosol]. ATP-binding Cassette (ABC) TCDB:3.A.1.208.15, no gene assigned.
- H+ [extracellular space] + D-Lactate [extracellular space] → H+ [cytosol] + D-Lactate [cytosol]. D lactate transport via proton symport, no gene assigned.
- L-Aspartate [extracellular space] + 3 H+ [extracellular space] → L-Aspartate [cytosol] + 3 H+ [cytosol]. L-asparate transport via proton symport (3 H), no gene assigned.
- ATP [cytosol] + H2O [cytosol] + Protoheme C34H30FeN4O4 [cytosol] → ADP [cytosol] + H+ [cytosol] + Protoheme C34H30FeN4O4 [extracellular space] + Phosphate [cytosol]. Heme Transport by ABCg2, no gene assigned.